Methane metabolism in Salmonella enterica subsp enterica serovar Enteritidis str 648901 6 18
Subsystem of AGORA2 Salmonella enterica subsp enterica serovar Enteritidis str 648901 6 18, a genome-scale metabolic model of Salmonella enterica subsp enterica serovar Enteritidis str 648901 6 18, version 2.01. It holds 5 reactions and 5 genes.

1. 6-phospho-3-hexuloisomerase, EC 5.3.1.27
   D-arabino-6-Phospho-hex-3-ulose ⇌ D-Fructose 6-phosphate  (cytosol)
   Genes: WP_001149563.1 or SEEE1616_RS30995

2. alpha,beta-Dihydroxyethyl-TPP:formaldehyde glycolaldehydetransferase
   alpha,beta-Dihydroxyethyl-ThDP + formaldehyde ⇌ glycerone + H+ + Thiamine diphosphate  (cytosol)
   Genes: WP_000006777.1

3. D-Xylulose-5-phosphate:formaldehyde glycolaldehydetransferase
   formaldehyde + D-xylulose 5-phosphate(2-) ⇌ glycerone + Glyceraldehyde 3-phosphate  (cytosol)
   Genes: WP_000006777.1

4. formaldehyde dehydrogenase, EC 1.1.1, 1.1.1.284
   hydroxymethylglutathione + NAD+ ⇌ S-formylglutathionate(1-) + H+ + NADH  (cytosol)
   Genes: SEEE1616_RS25640

5. S-(hydroxymethyl)glutathione:NADP+ oxidoreductase, EC 1.1.1.284
   S-(hydroxymethyl)glutathione(1-) + NADP+ ⇌ S-formylglutathionate(1-) + H+ + NADPH  (cytosol)
   Genes: WP_000646124.1 or SEEE1616_RS25640

Genes: WP_001149563.1, SEEE1616_RS30995, WP_000006777.1, SEEE1616_RS25640, WP_000646124.1